arginine synthesis in Arabidopsis thaliana
Subsystem of Arnold2014_WT_cold_Loopless_Cyclic (HAHerrmann/FluxSamplingCol0Fum2), a genome-scale metabolic model of Arabidopsis thaliana. It holds 7 reactions and 8 genes.

reaction | equation | compartment | EC | gene rule | PMID
AGluK: A-Glu kinase | Adenosine triphosphate + Acetylglutamate -> Acetylglutamate 5-phosphate + Adenosine diphosphate | chloroplast | 2.7.2.8 | 6*(NAGK [AT3G57560]) | -
AGluPR_h: A-GluP reductase | Acetylglutamate 5-phosphate + Nicotinamide adenine dinucleotide phosphate - reduced + H+, proton -> Nicotinamide adenine dinucleotide phosphate + Orthophosphate + Acetylglutamate 5-semialdehyde | chloroplast | 1.2.1.38 | AT2G19940 | -
AOrnTA_h: A-Orn transaminase | Acetylglutamate 5-semialdehyde + Glutamate -> alpha-Ketoglutarate, 2-Oxoglutarate + Acetylornithine | chloroplast | 2.6.1.11 | WIN1 [AT1G80600] | -
AOrnAGluAcT_h: A-Orn:A-Glu acetyltransferase | Acetylornithine + Glutamate -> Ornithine + Acetylglutamate | chloroplast | 2.3.1.35 | AT2G37500 | -
OrnCMT_h: Orn carbamoyltransferase | Carbamoyl phosphate + Ornithine + H+, proton <-> Orthophosphate + Citrulline | chloroplast | 2.1.3.3 | OTC [AT1G75330] | -
ArgSCAS_h: Arg-SCA synthase | Aspartate + Citrulline + Adenosine triphosphate -> Diphosphate, Pyrophosphate + Argininosuccinate + Adenosine 5-phosphate + 3 H+, proton | chloroplast | 6.3.4.5 | AT4G24830 | -
ArgSCAL_h: Arg-SCA lyase | Argininosuccinate -> Arginine + Fumarate | chloroplast | 4.3.2.1 | AT5G10920 | -